Redox Metabolism in an organism or community that the file does not name
Subsystem of SRR9222088.asm1 (Gibbons-Lab/2021_microbiome_course_data), a genome-scale metabolic model of an organism or community that the file does not name. It holds 4 reactions and 4 genes.
The model file names no subsystems; reactions are grouped by the subsystem or pathway that their identifiers have in BiGG, VMH, KEGG or MetaCyc, so a group may be only a fragment of its pathway.

- 2 H+ [cytosol] + Menaquinol 8 [cytosol] + 0.5 O2 [cytosol] -> H2O [cytosol] + 2 H+ [extracellular space] + Menaquinone 8 [cytosol]. CYTBD2, encoded by k141_291_17 and k141_291_18.
- Ethanolamine + Reduced FMN + O2 -> Acetaldehyde + FMN C17H19N4O9P + Nitrite + 6 H+ in the cytosol. Nitronate Monooxygenase, encoded by k141_94_13.
- Carboxymycobactin T (R=8 carbon, final carbon is carboxyl group) [cytosol] + Iron (Fe3+) [extracellular space] -> Iron(III) chelated carboxymycobactin T (R=8 carbon, final carbon is carboxyl group) [cytosol]. CMCBTFL, encoded by k141_207_11.
- Iron(III) chelated carboxymycobactin T (R=8 carbon, final carbon is carboxyl group) -> Carboxymycobactin T (R=8 carbon, final carbon is carboxyl group) + Iron (Fe3+) + H+ in the cytosol. CMCBTFU, encoded by k141_207_11.

Genes: k141_207_11, k141_291_17, k141_291_18, k141_94_13